KBase model GCF_000177535.2: genome-scale metabolic model of Corynebacterium resistens DSM 45100

The model has 990 reactions, 965 metabolites and 572 genes. Metabolites by compartment: cytosol 897, extracellular space 68.
The model file names no subsystems; reactions are grouped by the subsystem or pathway that their identifiers have in BiGG, VMH, KEGG or MetaCyc, so a group may be only a fragment of its pathway.

Subsystems (reactions, genes):
- Reactions with no subsystem: 185, 168
- Glycerophospholipid metabolism: 70, 9
- Exchange and demand reactions: 70, 0
- Purine metabolism: 52, 35
- Transport: 52, 35
- Pyrimidine metabolism: 28, 28
- Porphyrin and chlorophyll metabolism: 22, 14
- Glycine, serine and threonine metabolism: 21, 23
- Arginine and proline metabolism: 20, 16
- Phenylalanine, tyrosine and tryptophan biosynthesis: 19, 16
- Lipopolysaccharide biosynthesis: 18, 0
- Fatty acid elongation: 17, 10
- Glycolysis / Gluconeogenesis: 16, 20
- Ubiquinone and other terpenoid-quinone biosynthesis: 15, 8
- Histidine metabolism: 15, 19
- Cysteine and methionine metabolism: 14, 15
- Valine, leucine and isoleucine degradation: 14, 15
- Transport, Inner Membrane: 14, 13
- Folate biosynthesis: 13, 9
- Fatty acid biosynthesis: 13, 11
- Terpenoid backbone biosynthesis: 12, 7
- Alanine, aspartate and glutamate metabolism: 12, 14
- Pentose phosphate pathway: 12, 12
- Citrate cycle (TCA cycle): 11, 8
- Pantothenate and CoA biosynthesis: 11, 7
- Nicotinate and nicotinamide metabolism: 11, 9
- Lipopolysaccharide Biosynthesis / Recycling: 10, 0
- Riboflavin metabolism: 9, 6
- Amino sugar and nucleotide sugar metabolism: 9, 7
- One carbon pool by folate: 8, 5
- Valine, leucine and isoleucine biosynthesis: 8, 6
- Lysine biosynthesis: 8, 7
- Peptidoglycan biosynthesis: 7, 5
- Oxidative Phosphorylation: 6, 7
- Thiamine metabolism: 6, 5
- Starch and sucrose metabolism: 6, 4
- Inorganic Ion Transport and Metabolism: 6, 15
- Cofactor and Prosthetic Group Biosynthesis: 5, 6
- Streptomycin biosynthesis: 5, 4
- Fatty Acid Degradation: 5, 11
- Propanoate metabolism: 5, 4
- Galactose metabolism: 5, 5
- Pyruvate metabolism: 4, 4
- Vitamin B6 metabolism: 4, 5
- Glyoxylate and dicarboxylate metabolism: 4, 6
- beta-Alanine metabolism: 4, 9
- Carotenoid biosynthesis: 3, 1
- Methane metabolism: 3, 3
- Phenylalanine metabolism: 3, 5
- Transport, Vacuolar: 3, 2
- Inositol phosphate metabolism: 3, 2
- Fructose and mannose metabolism: 3, 4
- Nitrogen metabolism: 3, 2
- Citric Acid Cycle: 3, 3
- D-Glutamine and D-glutamate metabolism: 3, 3
- Benzoate degradation: 2, 2
- Cysteine Metabolism: 2, 5
- Alternate Carbon Metabolism: 2, 2
- Tyrosine metabolism: 2, 1
- Transport, extracellular: 2, 1
- Ascorbate and aldarate metabolism: 2, 1
- Taurine and hypotaurine metabolism: 2, 2
- Carbon fixation in photosynthetic organisms: 2, 2
- Aminobenzoate degradation: 2, 2
- Sulfur metabolism: 2, 1
- Pentose and glucuronate interconversions: 2, 2
- superpathway of chorismate metabolism: 2, 1
- Lysine degradation: 2, 4
- Glutathione metabolism: 2, 6
- Biotin metabolism: 2, 2
- adenosylcobalamin biosynthesis II (aerobic): 2, 2
- D-Alanine metabolism: 2, 1
- aerobic respiration I (cytochrome c): 2, 3
- Synthesis and degradation of ketone bodies: 2, 3
- long-chain fatty acid activation: 2, 7
- Valine, leucine, and isoleucine metabolism: 2, 2
- Glycerolipid metabolism: 2, 5
- Lipid A-core biosynthesis (E. coli K-12): 2, 0
- Fatty acid synthesis: 2, 0
- (aminomethyl)phosphonate degradation: 1, 1
- Purine and Pyrimidine Biosynthesis: 1, 1
- Butirosin and neomycin biosynthesis: 1, 1
- Teichoic acid biosynthesis: 1, 1
- Peptidoglycan Metabolism: 1, 2
- Transport, Outer Membrane Porin: 1, 1
- superoxide radicals degradation: 1, 1
- TCA cycle VII (acetate-producers): 1, 1
- heterolactic fermentation: 1, 1
- ATP biosynthesis: 1, 6
- Butanoate metabolism: 1, 7
- ophiobolin F biosynthesis: 1, 1
- enterobacterial common antigen biosynthesis: 1, 1
- Quinone Biosynthesis: 1, 1
- pyruvate to cytochrome bo oxidase electron transfer: 1, 1
- L-valine degradation I: 1, 1
- Carbon fixation pathways in prokaryotes: 1, 2
- superpathway of cytosolic glycolysis (plants), pyruvate dehydrogenase and TCA cycle: 1, 1
- Channel-type facilitator: 1, 2
- Styrene degradation: 1, 1
- trehalose biosynthesis I: 1, 1
- Nucleotide Metabolism: 1, 1
- superpathway of histidine, purine, and pyrimidine biosynthesis: 1, 1
- Tryptophan metabolism: 1, 1
- Respiration: 1, 1
- sedoheptulose bisphosphate bypass: 1, 1
- superpathway of purine nucleotides de novo biosynthesis II: 1, 1
- pentose phosphate pathway (oxidative branch) I: 1, 1
- Fatty acid activation: 1, 7
- L-lysine biosynthesis I: 1, 0
- Threonine and Lysine Metabolism: 1, 0
- superpathway of (Kdo)2-lipid A biosynthesis: 1, 0
- Lipids: 1, 0
- Alanine and Aspartate Metabolism: 1, 0

Biomass reaction GramNegativeBiomass auto biomass: 35.5403 H2O + 40.1102 ATP + 0.00309647 NAD + 0.00309647 NADP + 0.00309647 CoA + 0.00309647 FAD + 0.00309647 Pyridoxal phosphate + 0.00309647 S-Adenosyl-L-methionine + 0.219088 L-Glutamate + 0.00309647 Heme + 0.00309647 Mn2+ + 0.50987 Glycine + 0.00309647 Zn2+ + 0.427934 L-Alanine + 0.135407 GTP + 0.285438 L-Lysine + 0.200831 L-Aspartate + 0.00309647 GSH + 0.00309647 Sulfate + 0.246697 L-Arginine + 0.0841036 CTP + 0.219088 L-Glutamine + 0.179456 L-Serine + 0.00309647 TPP + 0.00309647 Cu2+ + 0.127801 L-Methionine + 0.0908319 UTP + 0.00309647 Ca2+ + 0.0472019 L-Tryptophan + 0.154519 L-Phenylalanine + 0.120677 L-Tyrosine + 0.0761465 L-Cysteine + 0.00309647 Tetrahydrofolate + 0.00309647 Cl- + 0.375389 L-Leucine + 0.0137447 dATP + 0.00309647 Putrescine + 0.0792636 L-Histidine + 0.184355 L-Proline + 0.200831 L-Asparagine + 0.00309647 Co2+ + 0.352233 L-Valine + 0.211073 L-Threonine + 0.00309647 Calomide + 0.00309647 10-Formyltetrahydrofolate + 0.00309647 K+ + 0.00309647 Riboflavin + 0.0182943 dGTP + 0.00309647 Mg + 0.00309647 Spermidine + 0.241799 L-Isoleucine + 0.00309647 5-Methyltetrahydrofolate + 0.0182943 dCTP + 0.0137447 TTP + 0.00309647 Siroheme + 0.0250106 Bactoprenyl diphosphate + 0.00309647 Fe2+ + 0.00309647 fe3 + 0.00309647 ACP + 0.00309647 2-Demethylmenaquinone 8 + 0.0250106 core oligosaccharide lipid A + 0.00309647 Menaquinone 8 + 0.010648 phosphatidylethanolamine dioctadecanoyl + 0.010648 Phosphatidylglycerol dioctadecanoyl + 0.00309647 Ubiquinone-8 + 0.0250106 Peptidoglycan polymer (n subunits) + 0.010648 Diisoheptadecanoylphosphatidylethanolamine + 0.010648 Dianteisoheptadecanoylphosphatidylethanolamine + 0.010648 Diisoheptadecanoylphosphatidylglycerol + 0.010648 Dianteisoheptadecanoylphosphatidylglycerol + 0.010648 Stearoylcardiolipin (B. subtilis) + 0.010648 Isoheptadecanoylcardiolipin (B. subtilis) + 0.010648 Anteisoheptadecanoylcardiolipin (B. subtilis) + Protein biosynthesis + DNA replication + RNA transcription => 40 ADP + 39.9969 Phosphate + 0.484596 PPi + 40 H+ + 0.00309647 Dimethylbenzimidazole + 0.00309647 Cobinamide + Biomass + 0.00309647 apo-ACP + 0.0250106 Peptidoglycan polymer (n-1 subunits)